One subsystem of Path2Models BMID000000141603, a genome-scale metabolic model of Riesia pediculicola (strain USDA): 15 reactions and 17 genes.
The model assigns no subsystems; reactions are grouped by the KEGG pathway of their KEGG reaction, so a group may be only a fragment of its pathway. Arrows are two-way because the pipeline did not curate directions.

1. ATP:dephospho-CoA 3'-phosphotransferase, EC 2.7.1.24
   H(+) + CoA + ADP <-> ATP + 3'-dephospho-CoA(2-)  (intracellular)
   Genes: RIEPE_0341 or MetaCyc_GH7A_334_MONOMER

2. ATP:pantetheine-4'-phosphate adenylyltransferase, EC 2.7.7.3
   H(+) + ATP + D-pantetheine 4'-phosphate <-> diphosphate(3-) + 3'-dephospho-CoA(2-)  (intracellular)
   Genes: RIEPE_0516 or MetaCyc_GH7A_506_MONOMER or MetaCyc_GH7A_507_MONOMER

3. Dephospho-CoA nucleotidohydrolase, EC 3.6.1.9
   H2O + 3'-dephospho-CoA(2-) <-> 2 H(+) + AMP + D-pantetheine 4'-phosphate  (intracellular)
   Genes: RIEPE_0516

4. ATP:pantothenate 4'-phosphotransferase, EC 2.7.1.33, 2.7.1.34
   H(+) + D-pantetheine 4'-phosphate + ADP <-> pantetheine + ATP  (intracellular)
   Genes: RIEPE_0416

5. N-[(R)-4'-Phosphopantothenoyl]-L-cysteine carboxy-lyase, EC 4.1.1.36
   H(+) + N-[(R)-4-phosphonatopantothenoyl]-L-cysteinate <-> CO(2) + D-pantetheine 4'-phosphate  (intracellular)
   Genes: RIEPE_0031 or MetaCyc_GH7A_30_MONOMER

6. [Acyl-carrier-protein] 4'-pantetheine-phosphohydrolase, EC 3.1.4.14
   H2O + holo-[acyl-carrier protein] <-> apo-[acyl-carrier protein] + D-pantetheine 4'-phosphate  (intracellular)

7. CoA:apo-[acyl-carrier-protein] pantetheinephosphotransferase, EC 2.7.8.-, 2.7.8.7
   CoA + apo-[acyl-carrier protein] <-> adenosine 3',5'-bisphosphate + holo-[acyl-carrier protein]  (intracellular)
   Genes: RIEPE_0326 or MetaCyc_GH7A_319_MONOMER

8. (R)-4'-Phosphopantothenate:L-cysteine ligase, EC 6.3.2.5
   H(+) + diphosphate(3-) + AMP + N-[(R)-4-phosphonatopantothenoyl]-L-cysteinate <-> ATP + (R)-4'-phosphopantothenate + L-cysteine zwitterion  (intracellular)
   Genes: RIEPE_0031

9. (R)-4'-Phosphopantothenate:L-cysteine ligase, EC 6.3.2.5
   (R)-4'-phosphopantothenate + L-cysteine zwitterion + CTP(3-) <-> H(+) + diphosphate(3-) + CMP + N-[(R)-4-phosphonatopantothenoyl]-L-cysteinate  (intracellular)
   Genes: RIEPE_0031 or MetaCyc_GH7A_30_MONOMER

10. ATP:pantothenate 4'-phosphotransferase, EC 2.7.1.33
   H(+) + N-[(R)-4-phosphonatopantothenoyl]-L-cysteinate + ADP <-> ATP + N-[(R)-pantothenoyl]-L-cysteinate  (intracellular)
   Genes: RIEPE_0416

11. (R)-Pantoate:beta-alanine ligase (AMP-forming), EC 6.3.2.1
   H(+) + diphosphate(3-) + AMP + (R)-pantothenate <-> beta-alanine zwitterion + ATP + (R)-pantoate  (intracellular)
   Genes: RIEPE_A0002 or MetaCyc_GH7A_588_MONOMER

12. Pantothenate amidohydrolase, EC 3.5.1.22
   H2O + (R)-pantothenate <-> beta-alanine zwitterion + (R)-pantoate  (intracellular)
   Genes: RIEPE_A0002

13. (R)-Pantoate:NADP+ 2-oxidoreductase, EC 1.1.1.169
   H(+) + NADPH + 2-dehydropantoate <-> NADP(+) + (R)-pantoate  (intracellular)
   Genes: RIEPE_A0009 or MetaCyc_GH7A_595_MONOMER

14. ATP:pantothenate 4'-phosphotransferase, EC 2.7.1.33
   H(+) + (R)-4'-phosphopantothenate + ADP <-> ATP + (R)-pantothenate  (intracellular)
   Genes: RIEPE_0416 or MetaCyc_GH7A_408_MONOMER

15. 5,10-Methylenetetrahydrofolate:3-methyl-2-oxobutanoate hydroxymethyltransferase, EC 2.1.2.11
   (6R)-5,10-methylenetetrahydrofolate + H2O + 3-methyl-2-oxobutanoate <-> (6S)-5,6,7,8-tetrahydrofolate + 2-dehydropantoate  (intracellular)
   Genes: RIEPE_A0001 or MetaCyc_GH7A_587_MONOMER

Subsystem: Pantothenate and CoA biosynthesis